One subsystem of SRR9222101.asm1 (Gibbons-Lab/2021_microbiome_course_data), a genome-scale metabolic model of an organism or community that the file does not name: 107 reactions and 69 genes.
The model file names no subsystems; reactions are grouped by the subsystem or pathway that their identifiers have in BiGG, VMH, KEGG or MetaCyc, so a group may be only a fragment of its pathway.

reaction | equation | compartment | EC | gene rule | PMID
Adenylate kinase | AMP + ATP <=> 2 ADP | cytosol | 2.7.4.3 | k141_49_14 | -
Adentylate kinase (GTP) | AMP + GTP <=> ADP + GDP | cytosol | 2.7.4.10, 2.7.4.4 | k141_49_14 or k141_77_407 | -
ADPribose diphosphatase | ADPribose + H2O => AMP + 2 H+ + Alpha-D-Ribose 5-phosphate | cytosol | 3.6.1.13 | k141_6_6 or k141_77_199 | -
Ap4A synthetase | 2 ATP + H+ => P1,P4-Bis(5'-adenosyl) tetraphosphate + Diphosphate | cytosol | 2.7.7 | k141_76_46 | -
Ap4A hydrolase | P1,P4-Bis(5'-adenosyl) tetraphosphate + H2O => 2 ADP + 2 H+ | cytosol | 3.6.1.41 | k141_77_314 | -
ATP amine hydrolysis (spontaneous) | ATP + H2O + H+ => ITP + Ammonium | cytosol | 3.5.4.17, 3.5.4.18 | none (spontaneous) | -
Adentylate kinase (ITP) | AMP + ITP <=> ADP + IDP | cytosol | - | k141_49_14 | -
Nucleoside-triphosphatase (ITP) | H2O + ITP => H+ + IDP + Phosphate | cytosol | 3.6.1.5 | k141_21_76 | -
Nucleoside triphosphate pyrophosphorylase (itp) | H2O + ITP => H+ + IMP + Diphosphate | cytosol | 3.6.1.-, 3.6.1.8, 3.6.1.9 | k141_9_55 | -
5'-nucleotidase (IMP) | H2O + IMP => Inosine + Phosphate | cytosol | 3.1.3.5, 3.1.3.99 | k141_77_101 | -
Inosine hydrolase | H2O + Inosine => Hypoxanthine + D-Ribose | cytosol | 3.2.2.1, 3.2.2.2, 3.2.2.8 | k141_38_22 | -
Hypoxanthine dehydrogenase | H2O + Hypoxanthine + NAD+ => H+ + NADH + Xanthine | cytosol | 1.17.1.4 | k141_52_97 or k141_52_98 or k141_52_99 or (k141_52_97 and k141_52_98 and k141_52_99) | -
Purine-nucleoside phosphorylase (Xanthosine) | Phosphate + Xanthosine <=> Alpha-D-Ribose 1-phosphate + Xanthine | cytosol | 2.4.2.-, 2.4.2.1 | k141_18_38 or k141_45_2 | -
Purine-nucleoside phosphorylase (Adenosine) | Adenosine + Phosphate <=> Adenine + Alpha-D-Ribose 1-phosphate | cytosol | 2.4.2.1 | k141_18_38 or k141_45_2 or k141_56_82 | -
Adenine phosphoribosyltransferase | Adenine + 5-Phospho-alpha-D-ribose 1-diphosphate => AMP + Diphosphate | cytosol | 2.4.2.7, 2.4.2.8 | k141_76_39 or k141_77_236 or k141_77_445 | -
Purine-nucleoside phosphorylase (Deoxyadenosine) | Deoxyadenosine + Phosphate <=> 2-Deoxy-D-ribose 1-phosphate + Adenine | cytosol | 2.4.2.1 | k141_18_38 or k141_45_2 | -
Deoxyuridine phosphorylase | Deoxyuridine + Phosphate <=> 2-Deoxy-D-ribose 1-phosphate + Uracil | cytosol | 2.4.2.1, 2.4.2.2, 2.4.2.3, 2.4.2.4 | k141_18_38 or k141_45_2 or k141_77_64 | -
Purine-nucleoside phosphorylase (Deoxyguanosine) | Deoxyguanosine + Phosphate <=> 2-Deoxy-D-ribose 1-phosphate + Guanine | cytosol | 2.4.2.1, 2.4.2.4 | k141_18_38 or k141_45_2 | -
Purine-nucleoside phosphorylase (Deoxyinosine) | Deoxyinosine + Phosphate <=> 2-Deoxy-D-ribose 1-phosphate + Hypoxanthine | cytosol | 2.4.2.1, 2.4.2.4 | k141_18_38 or k141_45_2 | -
Thymidine phosphorylase | Phosphate + Thymidine <=> 2-Deoxy-D-ribose 1-phosphate + Thymine | cytosol | 2.4.2.2, 2.4.2.4 | k141_77_64 | -
Hypoxanthine phosphoribosyltransferase (Hypoxanthine) | Hypoxanthine + 5-Phospho-alpha-D-ribose 1-diphosphate => IMP + Diphosphate | cytosol | 2.4.2.8 | k141_76_39 | -
Purine-nucleoside phosphorylase (Inosine) | Inosine + Phosphate <=> Hypoxanthine + Alpha-D-Ribose 1-phosphate | cytosol | 2.4.2.1, 2.4.2.15 | k141_18_38 or k141_45_2 | -
Purine-nucleoside phosphorylase (Guanosine) | Guanosine + Phosphate <=> Guanine + Alpha-D-Ribose 1-phosphate | cytosol | 2.4.2.1, 2.4.2.15 | k141_18_38 or k141_45_2 | -
Guanine deaminase | Guanine + H2O + H+ => Ammonium + Xanthine | cytosol | 3.5.4.3 | k141_56_29 | -
Xanthine dehydrogenase | H2O + NAD+ + Xanthine => H+ + NADH + Urate | cytosol | 1.17.1.4 | k141_52_97 | -
Xanthine phosphoribosyltransferase | 5-Phospho-alpha-D-ribose 1-diphosphate + Xanthine => Diphosphate + Xanthosine 5'-phosphate | cytosol | 2.4.2.22, 2.4.2.8 | k141_76_39 or k141_9_7 | -
Guanine phosphoribosyltransferase | Guanine + 5-Phospho-alpha-D-ribose 1-diphosphate => GMP + Diphosphate | cytosol | 2.4.2.22, 2.4.2.7, 2.4.2.8 | k141_76_39 or k141_77_236 | -
Guanylate kinase (GMP:ATP) | ATP + GMP <=> ADP + GDP | cytosol | 2.7.4.8 | k141_77_407 | -
Pyrimidine-nucleoside phosphorylase (uracil) | Phosphate + Uridine <=> Alpha-D-Ribose 1-phosphate + Uracil | cytosol | 2.4.2.2, 2.4.2.3 | k141_77_64 | -
Dihydrouracil dehydrogenase (NAD) | 5,6-dihydrouracil + NAD+ <=> H+ + NADH + Uracil | cytosol | 1.3.1.1 | k141_77_81 | -
Uracil phosphoribosyltransferase | 5-Phospho-alpha-D-ribose 1-diphosphate + Uracil => Diphosphate + UMP | cytosol | 2.4.2.9 | k141_41_13 or k141_76_11 | -
5'-nucleotidase (UMP) | H2O + UMP => Phosphate + Uridine | cytosol | 3.1.3.5 | k141_41_3 | -
Uridine kinase  ATPUridine | ATP + Uridine => ADP + H+ + UMP | cytosol | 2.7.1.213, 2.7.1.48 | k141_21_73 or k141_74_12 | -
UMP kinase | ATP + UMP <=> ADP + UDP | cytosol | 2.7.4.14, 2.7.4.22, 2.7.4.4 | k141_77_131 or k141_77_21 or (k141_77_131 and k141_77_21) | -
Uridine kinase (GTP:Uridine) | GTP + Uridine => GDP + H+ + UMP | cytosol | 2.7.1.48 | k141_21_73 or k141_74_12 | -
Cytosine deaminase | Cytosine + H2O + H+ => Ammonium + Uracil | cytosol | 3.5.4.1 | k141_56_29 | -
Cytidine deaminase | Cytidine + H2O + H+ => Ammonium + Uridine | cytosol | 3.5.4.5 | k141_77_161 | -
ATP:cytidine 5'-phosphotransferase | ATP + Cytidine => ADP + CMP + H+ | cytosol | 2.7.1.213, 2.7.1.48 | k141_21_73 or k141_74_12 | -
Cytidine kinase (GTP) | Cytidine + GTP => CMP + GDP + H+ | cytosol | 2.7.1.213, 2.7.1.48 | k141_21_73 or k141_74_12 | -
Cytidylate kinase (CMP) | ATP + CMP <=> ADP + CDP | cytosol | 2.7.4.14, 2.7.4.25 | k141_77_131 | -
Nucleoside-diphosphate kinase (ATP:CDP) | ATP + CDP <=> ADP + CTP | cytosol | 2.7.4.6 | k141_38_28 or k141_49_14 or k141_77_363 | -
Nucleoside-triphosphatase (CTP) | CTP + H2O => CDP + H+ + Phosphate | cytosol | 3.6.1.15, 3.6.1.5 | k141_21_76 or k141_9_55 | -
Pyruvate kinase(4) | CDP + H+ + Phosphoenolpyruvate => CTP + Pyruvate | cytosol | 2.7.1.40 | k141_77_363 | -
Nucleoside triphosphate pyrophosphorylase (ctp) | CTP + H2O => CMP + H+ + Diphosphate | cytosol | 3.6.1.65, 3.6.1.8, 3.6.1.9 | k141_6_6 | -
Ribonucleoside triphosphate reductase  CTP | CTP + Reduced thioredoxin => DCTP + H2O + Oxidized thioredoxin | cytosol | 1.17.4.2 | k141_13_43 or k141_37_12 or (k141_37_11 and k141_37_12) | -
DCTP deaminase | DCTP + H2O + H+ => DUTP + Ammonium | cytosol | 3.5.4.13 | k141_76_53 | -
DUTP diphosphatase | DUTP + H2O => DUMP + H+ + Diphosphate | cytosol | 3.6.1.-, 3.6.1.23, 3.6.1.9 | k141_6_6 or k141_9_91 | -
5'-nucleotidase (dUMP) | DUMP + H2O => Deoxyuridine + Phosphate | cytosol | 3.1.3.5, 3.1.3.89 | k141_41_3 | -
Deoxyuridine kinase (ATP:Deoxyuridine) | ATP + Deoxyuridine => ADP + DUMP + H+ | cytosol | 2.7.1.145, 2.7.1.21 | k141_57_1 | -
Uridylate kinase (dUMP) | ATP + DUMP <=> ADP + DUDP | cytosol | 2.7.4.13, 2.7.4.4, 2.7.4.9 | k141_47_1 or k141_56_14 or k141_77_131 or k141_77_21 | -
Nucleoside-diphosphate kinase (ATP:dUDP) | ATP + DUDP <=> ADP + DUTP | cytosol | 2.7.4.6 | k141_38_28 or k141_49_14 | -
Nucleoside-diphosphate kinase (ATP:dCDP) | ATP + DCDP <=> ADP + DCTP | cytosol | 2.7.4.6 | k141_38_28 or k141_49_14 | -
Nucleoside triphosphate pyrophosphorylase (dctp) | DCTP + H2O => DCMP + H+ + Diphosphate | cytosol | 3.6.1.12, 3.6.1.65, 3.6.1.9 | k141_6_6 | -
Cytidylate kinase (dCMP) | ATP + DCMP <=> ADP + DCDP | cytosol | 2.7.4.13, 2.7.4.14, 2.7.4.25 | k141_77_131 | -
Ribonucleoside-triphosphate reductase (CTP) (flavodoxin) | CTP + Flavodoxin (reduced) - obsolete => DCTP + Flavodoxin (oxidized) - obsolete + H2O | cytosol | - | k141_37_12 or (k141_37_11 and k141_37_12) | -
Ribonucleoside-diphosphate reductase (CDP) | CDP + Reduced thioredoxin => DCDP + H2O + Oxidized thioredoxin | cytosol | 1.17.4.1 | k141_13_43 or k141_18_29 or k141_18_30 or (k141_13_43 and k141_18_30) or (k141_18_29 and k141_18_30) or (k141_18_30 and k141_62_28) | -
Ribonucleoside-diphosphate reductase (CDP) (glutaredoxin) | CDP + Glutaredoxin (reduced) => DCDP + Glutaredoxin (oxidized) + H2O | cytosol | - | k141_18_30 | -
Deoxyadenosine deaminase | Deoxyadenosine + H2O + H+ => Deoxyinosine + Ammonium | cytosol | 3.5.4.4 | k141_56_29 or k141_77_455 | -
Deoxyadenylate kinase | ATP + DAMP <=> ADP + DADP | cytosol | 2.7.4.11, 2.7.4.13, 2.7.4.3 | k141_49_14 | -
Nucleoside-diphosphate kinase (ATP:dADP) | ATP + DADP <=> ADP + DATP | cytosol | 2.7.4.6 | k141_38_28 or k141_49_14 | -
DATP amine hydrolysis (spontaneous) | DATP + H2O + H+ => DITP(4-) + Ammonium | cytosol | - | none (spontaneous) | -
Nucleoside-triphosphatase (dITP) | DITP(4-) + H2O => DIDP; 2'-deoxyinosine-5'-diphosphate(3-) + H+ + Phosphate | cytosol | - | k141_9_55 | -
Nucleoside triphosphate pyrophosphorylase (ditp) | DITP(4-) + H2O => DIMP C10H12N4O7P + H+ + Diphosphate | cytosol | 3.6.1.-, 3.6.1.66 | k141_9_55 | -
5'-nucleotidase (dIMP) | DIMP C10H12N4O7P + H2O => Deoxyinosine + Phosphate | cytosol | - | - | -
Deoxycytidine deaminase | Deoxycytidine + H2O + H+ => Deoxyuridine + Ammonium | cytosol | 3.5.4.5 | k141_77_161 | -
Diguanylate cyclase | 2 GTP => Cyclic diguanosine monophosphate + 2 Diphosphate | cytosol | - | k141_24_82 or k141_24_85 or k141_40_8 or k141_49_49 or k141_52_14 or k141_52_5 or k141_52_74 or k141_56_45 or k141_77_198 or k141_9_44 | -
GTP diphosphohydrolase | GTP + 2 H2O => GMP + 2 H+ + 2 Phosphate | cytosol | 3.6.1.5 | k141_77_235 | -
GTP amine hydrolysis (spontaneous) | GTP + H2O + H+ => Ammonium + XTP | cytosol | - | none (spontaneous) | -
Nucleoside triphosphate pyrophosphorylase (xtp) | H2O + XTP => H+ + Diphosphate + Xanthosine 5'-phosphate | cytosol | 3.6.1.-, 3.6.1.66 | k141_9_55 | -
Guanylate cyclase | GTP => 3',5'-Cyclic GMP + Diphosphate | cytosol | 4.6.1.1, 4.6.1.2 | k141_37_35 or k141_40_8 or k141_52_14 or k141_56_45 or k141_67_19 | -
3',5'-cyclic-nucleotide phosphodiesterase | 3',5'-Cyclic GMP + H2O => GMP + H+ | cytosol | 3.1.4.17, 3.1.4.35 | k141_24_82 or k141_49_2 or k141_52_14 or k141_6_8 or k141_77_198 | -
Linear diguanylate phosphodiesterase | 5-Phosphoguanylyl(3->5)guanosine + H2O => 2 GMP + H+ | cytosol | - | k141_49_2 | -
Nucleoside-diphosphate kinase (ATP:GDP) | ATP + GDP <=> ADP + GTP | cytosol | 2.7.4.6 | k141_38_28 or k141_49_14 or k141_77_363 | -
Nucleoside-diphosphate kinase (ATP:UDP) | ATP + UDP <=> ADP + UTP | cytosol | 2.7.4.6 | k141_38_28 or k141_49_14 | -
Nucleoside triphosphate pyrophosphorylase (utp) | H2O + UTP => H+ + Diphosphate + UMP | cytosol | 3.6.1.8, 3.6.1.9 | k141_5_121 | -
Ribonucleoside triphosphate reductase  UTP | Reduced thioredoxin + UTP => DUTP + H2O + Oxidized thioredoxin | cytosol | 1.17.4.2 | k141_13_43 or k141_37_12 or (k141_37_11 and k141_37_12) | -
Ribonucleoside-triphosphate reductase (UTP) (flavodoxin) | Flavodoxin (reduced) - obsolete + UTP => DUTP + Flavodoxin (oxidized) - obsolete + H2O | cytosol | - | k141_37_12 or (k141_37_11 and k141_37_12) | -
Nicotinate-nucleotide adenylyltransferase | ATP + H+ + Nicotinate D-ribonucleotide <=> Deamino-NAD+ + Diphosphate | cytosol | 2.7.7.1, 2.7.7.18 | k141_77_273 | -
5'-nucleotidase (AMP) | AMP + H2O => Adenosine + Phosphate | cytosol | 3.1.3.5 | k141_77_101 | -
Adenosine deaminase | Adenosine + H2O + H+ => Inosine + Ammonium | cytosol | 3.5.4.4 | k141_56_29 or k141_77_455 | -
Adenosine kinase | Adenosine + ATP => ADP + AMP + H+ | cytosol | 2.7.1.20, 2.7.1.74 | k141_49_14 | -
Nucleoside-triphosphatase (GTP) | GTP + H2O => GDP + H+ + Phosphate | cytosol | 3.6.1.15, 3.6.1.5, 3.6.5.1, 3.6.5.2, 3.6.5.3, 3.6.5.4, 3.6.5.5, 3.6.5.6 | k141_13_18 or k141_21_76 or k141_49_44 or k141_62_70 or k141_77_224 or (k141_40_65 and k141_49_43 and k141_49_44 and k141_9_55) | -
Nucleoside triphosphate pyrophosphorylase (gtp) | GTP + H2O => GMP + H+ + Diphosphate | cytosol | 3.6.1.-, 3.6.1.8, 3.6.1.9 | k141_6_6 or (k141_18_29 and k141_18_30) | -
Nucleoside triphosphate tripolyhydrolase | GTP + H2O => Guanosine + Inorganic triphosphate | cytosol | - | k141_18_23 | -
3',5'-cyclic-nucleotide phosphodiesterase | CAMP + H2O => AMP + H+ | cytosol | 3.1.4.17, 3.1.4.53 | k141_52_14 or k141_6_8 | -
Pyruvate kinase(2) | H+ + Phosphoenolpyruvate + UDP => Pyruvate + UTP | cytosol | 2.7.1.40 | k141_77_363 | -
Pyruvate kinase(3) | GDP + H+ + Phosphoenolpyruvate => GTP + Pyruvate | cytosol | 2.7.1.40 | k141_77_363 | -
Ribonucleoside-diphosphate reductase (ADP) | ADP + Reduced thioredoxin => DADP + H2O + Oxidized thioredoxin | cytosol | 1.17.4.1 | k141_13_43 or k141_18_29 or k141_18_30 or (k141_13_43 and k141_18_30) or (k141_18_29 and k141_18_30) or (k141_18_30 and k141_62_28) | -
Ribonucleoside-diphosphate reductase (ADP) (glutaredoxin) | ADP + Glutaredoxin (reduced) => DADP + Glutaredoxin (oxidized) + H2O | cytosol | - | k141_18_30 | -
Ribonucleoside-diphosphate reductase (GDP) | GDP + Reduced thioredoxin => DGDP + H2O + Oxidized thioredoxin | cytosol | 1.17.4.1 | k141_13_43 or k141_18_29 or k141_18_30 or (k141_13_43 and k141_18_30) or (k141_18_29 and k141_18_30) or (k141_18_30 and k141_62_28) | -
Deoxyguanylate kinase (dGMP:ATP) | ATP + DGMP <=> ADP + DGDP | cytosol | 2.7.4.12, 2.7.4.13, 2.7.4.8 | k141_77_407 | -
Nucleoside-diphosphate kinase (ATP:dGDP) | ATP + DGDP <=> ADP + DGTP | cytosol | 2.7.4.6 | k141_38_28 or k141_49_14 | -
Nucleoside triphosphate pyrophosphorylase (dgtp) | DGTP + H2O => DGMP + H+ + Diphosphate | cytosol | 3.6.1.-, 3.6.1.19, 3.6.1.9 | k141_6_6 | -
Nucleoside triphosphate tripolyhydrolase | DGTP + H2O => Deoxyguanosine + Inorganic triphosphate | cytosol | 3.1.5.1 | k141_18_23 | -
Ribonucleoside-diphosphate reductase (GDP) (glutaredoxin) | GDP + Glutaredoxin (reduced) => DGDP + Glutaredoxin (oxidized) + H2O | cytosol | - | k141_18_30 | -
Ribonucleoside-diphosphate reductase (UDP) | Reduced thioredoxin + UDP => DUDP + H2O + Oxidized thioredoxin | cytosol | 1.17.4.1 | k141_13_43 or k141_18_29 or k141_18_30 or (k141_13_43 and k141_18_30) or (k141_18_29 and k141_18_30) or (k141_18_30 and k141_62_28) | -
Ribonucleoside-diphosphate reductase (UDP) (glutaredoxin) | Glutaredoxin (reduced) + UDP => DUDP + Glutaredoxin (oxidized) + H2O | cytosol | - | k141_18_30 | -
Ribonucleoside triphosphate reductase  ATP | ATP + Reduced thioredoxin => DATP + H2O + Oxidized thioredoxin | cytosol | 1.17.4.2 | k141_13_43 or k141_37_12 or (k141_37_11 and k141_37_12) | -
Ribonucleoside-triphosphate reductase (ATP) (flavodoxin) | ATP + Flavodoxin (reduced) - obsolete => DATP + Flavodoxin (oxidized) - obsolete + H2O | cytosol | - | k141_37_12 or (k141_37_11 and k141_37_12) | -
Ribonucleoside triphosphate reductase  GTP | GTP + Reduced thioredoxin => DGTP + H2O + Oxidized thioredoxin | cytosol | 1.17.4.2 | k141_13_43 or k141_37_12 or (k141_37_11 and k141_37_12) | -
Ribonucleoside-triphosphate reductase (GTP) (flavodoxin) | Flavodoxin (reduced) - obsolete + GTP => DGTP + Flavodoxin (oxidized) - obsolete + H2O | cytosol | - | k141_37_12 or (k141_37_11 and k141_37_12) | -
Xanthosine hydrolase | H2O + Xanthosine => D-Ribose + Xanthine | cytosol | 3.2.2.1 | k141_38_22 | -
DTMP kinase | ATP + DTMP <=> ADP + DTDP | cytosol | 2.7.4.12, 2.7.4.13, 2.7.4.9 | k141_56_14 | -
Nucleoside-diphosphate kinase (ATP:dTDP) | ATP + DTDP <=> ADP + DTTP | cytosol | 2.7.4.6 | k141_38_28 or k141_49_14 | -
Nucleoside triphosphate pyrophosphorylase (dttp) | DTTP + H2O => DTMP + H+ + Diphosphate | cytosol | 3.6.1.19, 3.6.1.9 | k141_5_121 or k141_6_6 | -
5'-nucleotidase (dTMP) | DTMP + H2O => Phosphate + Thymidine | cytosol | 3.1.3.35, 3.1.3.5, 3.1.3.89 | k141_41_3 | -
Thymidine kinase (ATP:thymidine) | ATP + Thymidine => ADP + DTMP + H+ | cytosol | 2.7.1.145, 2.7.1.21 | k141_57_1 | -

Subsystem: Nucleotide Salvage Pathway